KBase model GCF_001190755.1: Reactions with no subsystem (part 2 of 2)
Organism: Campylobacter ureolyticus RIGS 9880
193 reactions and 148 genes.

92. 8-methyl-trans-dec-2-enoyl-ACP:NAD+ oxidoreductase (A-specific), EC 1.3.1.0
   NADH + H+ + 8-methyl-trans-dec-2-enoyl-ACP → NAD + 8-methyl-decanoyl-ACP  (cytosol)
   Genes: CUREO_RS06895

93. 8-methyl-decanoyl-ACP:malonyl-[acyl-carrier-protein] C-acyltransferase (decarboxylating), EC 2.3.1.0
   Malonyl-acyl-carrierprotein- + 8-methyl-decanoyl-ACP → CO2 + ACP + 10-methyl-3-oxo-dodecanoyl-ACP  (cytosol)
   Genes: CUREO_RS00805 and CUREO_RS00820

94. 10-methyl-3-oxo-dodecanoyl-ACP:NADP+ oxidoreductase, EC 1.1.1.0
   NADPH + H+ + 10-methyl-3-oxo-dodecanoyl-ACP ⇌ NADP + 10-methyl-3-hydroxy-dodecanoyl-ACP  (cytosol)
   Genes: CUREO_RS04960 and CUREO_RS00810 and CUREO_RS04470

95. 10-methyl-3-hydroxy-dodecanoyl-ACP hydro-lyase, EC 4.2.1.0
   10-methyl-3-hydroxy-dodecanoyl-ACP → H2O + 10-methyl-trans-dodec-2-enoyl-ACP  (cytosol)

96. 10-methyl-trans-dodec-2-enoyl-ACP:NAD+ oxidoreductase (A-specific), EC 1.3.1.0
   NADH + H+ + 10-methyl-trans-dodec-2-enoyl-ACP → NAD + 10-methyl-dodecanoyl-ACP  (cytosol)
   Genes: CUREO_RS06895

97. 10-methyl-dodecanoyl-ACP:malonyl-[acyl-carrier-protein] C-acyltransferase (decarboxylating), EC 2.3.1.0
   Malonyl-acyl-carrierprotein- + 10-methyl-dodecanoyl-ACP → CO2 + ACP + 12-methyl-3-oxo-tetra-decanoyl-ACP  (cytosol)
   Genes: CUREO_RS00805 and CUREO_RS00820

98. 12-methyl-3-oxo-tetra-decanoyl-ACP:NADP+ oxidoreductase, EC 1.1.1.0
   NADPH + H+ + 12-methyl-3-oxo-tetra-decanoyl-ACP ⇌ NADP + 12-methyl-3-hydroxy-tetra-decanoyl-ACP  (cytosol)
   Genes: CUREO_RS04960 and CUREO_RS00810 and CUREO_RS04470

99. 12-methyl-3-hydroxy-tetra-decanoyl-ACP hydro-lyase, EC 4.2.1.0
   12-methyl-3-hydroxy-tetra-decanoyl-ACP → H2O + 12-methyl-trans-tetra-dec-2-enoyl-ACP  (cytosol)

100. 12-methyl-trans-tetra-dec-2-enoyl-ACP:NAD+ oxidoreductase (A-specific), EC 1.3.1.0
   NADH + H+ + 12-methyl-trans-tetra-dec-2-enoyl-ACP → NAD + 12-methyl-tetra-decanoyl-ACP  (cytosol)
   Genes: CUREO_RS06895

101. 12-methyl-tetra-decanoyl-ACP:malonyl-[acyl-carrier-protein] C-acyltransferase (decarboxylating), EC 2.3.1.0
   Malonyl-acyl-carrierprotein- + 12-methyl-tetra-decanoyl-ACP → CO2 + ACP + 14-methyl-3-oxo-hexa-decanoyl-ACP  (cytosol)
   Genes: CUREO_RS00805 and CUREO_RS00820

102. 14-methyl-3-oxo-hexa-decanoyl-ACP:NADP+ oxidoreductase, EC 1.1.1.0
   NADPH + H+ + 14-methyl-3-oxo-hexa-decanoyl-ACP ⇌ NADP + 14-methyl-3-hydroxy-hexa-decanoyl-ACP  (cytosol)
   Genes: CUREO_RS04960 and CUREO_RS00810 and CUREO_RS04470

103. 14-methyl-3-hydroxy-hexa-decanoyl-ACP hydro-lyase, EC 4.2.1.0
   14-methyl-3-hydroxy-hexa-decanoyl-ACP → H2O + 14-methyl-trans-hexa-dec-2-enoyl-ACP  (cytosol)

104. 14-methyl-trans-hexa-dec-2-enoyl-ACP:NAD+ oxidoreductase (A-specific), EC 1.3.1.0
   NADH + H+ + 14-methyl-trans-hexa-dec-2-enoyl-ACP → NAD + 14-methyl-hexa-decanoyl-ACP  (cytosol)
   Genes: CUREO_RS06895

105. citrate hydroxymutase, EC 4.2.1.3
   Citrate ⇌ Isocitrate  (cytosol)
   Genes: CUREO_RS04285

106. DNA replication
   → DNA replication  (cytosol)
   Genes: CUREO_RS06305 and CUREO_RS00015 and CUREO_RS01035 and CUREO_RS08105 and CUREO_RS08120 and CUREO_RS04845 and CUREO_RS00010 and CUREO_RS07485 and CUREO_RS00860 and CUREO_RS06640 and CUREO_RS00005 and CUREO_RS04015 and CUREO_RS04155 and CUREO_RS03320

107. aminopeptidase, EC 3.4.13.18
   H2O + gly-asp-L ⇌ Glycine + L-Aspartate  (cytosol)
   Genes: CUREO_RS00645 or CUREO_RS05920 or CUREO_RS01435 or CUREO_RS05770 or CUREO_RS06345

108. Gly-Phe aminopeptidase, EC 3.4.11.2
   H2O + Gly-Phe ⇌ Glycine + L-Phenylalanine  (cytosol)
   Genes: CUREO_RS00645 or CUREO_RS05920 or CUREO_RS01435 or CUREO_RS05770 or CUREO_RS06345

109. aminopeptidase, EC 3.4.13.18
   H2O + L-alanylglycine ⇌ Glycine + L-Alanine  (cytosol)
   Genes: CUREO_RS00645 or CUREO_RS05920 or CUREO_RS01435 or CUREO_RS05770 or CUREO_RS06345

110. Gly-Try aminopeptidase, EC 3.4.11.2
   H2O + Gly-Tyr ⇌ Glycine + L-Tyrosine  (cytosol)
   Genes: CUREO_RS00645 or CUREO_RS05920 or CUREO_RS01435 or CUREO_RS05770 or CUREO_RS06345

111. aminopeptidase, EC 3.4.13.18
   H2O + Gly-Gln ⇌ Glycine + L-Glutamine  (cytosol)
   Genes: CUREO_RS00645 or CUREO_RS05920 or CUREO_RS01435 or CUREO_RS05770 or CUREO_RS06345

112. Gly-Cys aminopeptidase, EC 3.4.11.2
   H2O + Gly-Cys ⇌ Glycine + L-Cysteine  (cytosol)
   Genes: CUREO_RS00645 or CUREO_RS05920 or CUREO_RS01435 or CUREO_RS05770 or CUREO_RS06345

113. methionyl aminopeptidase
   H2O + gly-glu-L ⇌ L-Glutamate + Glycine  (cytosol)
   Genes: CUREO_RS00645 or CUREO_RS05920 or CUREO_RS01435 or CUREO_RS05770 or CUREO_RS06345

114. 10-Formyltetrahydrofolate:L-glutamate ligase (ADP-forming), EC 6.3.2.12, 6.3.2.17
   ATP + L-Glutamate + 10-Formyltetrahydrofolate → ADP + Phosphate + H+ + 10-Formyl-THF-L-glutamate  (cytosol)
   Genes: CUREO_RS02130

115. methionyl aminopeptidase
   H2O + ala-L-glu-L ⇌ L-Glutamate + L-Alanine  (cytosol)
   Genes: CUREO_RS00645 or CUREO_RS05920 or CUREO_RS01435 or CUREO_RS05770 or CUREO_RS06345

116. 4-Hydroxy-L-glutamate:2-oxoglutarate aminotransferase, EC 2.6.1.23
   2-Oxoglutarate + 4-Hydroxy-L-glutamate ⇌ L-Glutamate + 4-Hydroxy-2-oxoglutarate  (cytosol)
   Genes: CUREO_RS08220 and CUREO_RS03075

117. methionyl aminopeptidase
   H2O + ala-L-Thr-L ⇌ L-Alanine + L-Threonine  (cytosol)
   Genes: CUREO_RS00645 or CUREO_RS05920 or CUREO_RS01435 or CUREO_RS05770 or CUREO_RS06345

118. aminopeptidase, EC 3.4.13.18
   H2O + Ala-Gln ⇌ L-Alanine + L-Glutamine  (cytosol)
   Genes: CUREO_RS00645 or CUREO_RS05920 or CUREO_RS01435 or CUREO_RS05770 or CUREO_RS06345

119. aminopeptidase, EC 3.4.13.18
   H2O + ala-L-asp-L ⇌ L-Alanine + L-Aspartate  (cytosol)
   Genes: CUREO_RS00645 or CUREO_RS05920 or CUREO_RS01435 or CUREO_RS05770 or CUREO_RS06345

120. aminopeptidase, EC 3.4.13.18
   H2O + Ala-His ⇌ L-Alanine + L-Histidine  (cytosol)
   Genes: CUREO_RS00645 or CUREO_RS05920 or CUREO_RS01435 or CUREO_RS05770 or CUREO_RS06345

121. methionyl aminopeptidase
   H2O + H+ + met-L-ala-L ⇌ L-Alanine + L-Methionine  (cytosol)
   Genes: CUREO_RS00645 or CUREO_RS05920 or CUREO_RS01435 or CUREO_RS05770 or CUREO_RS06345

122. aminopeptidase, EC 3.4.13.18
   H2O + Gly-Met ⇌ Glycine + L-Methionine  (cytosol)
   Genes: CUREO_RS00645 or CUREO_RS05920 or CUREO_RS01435 or CUREO_RS05770 or CUREO_RS06345

123. Gly-Leu aminopeptidase, EC 3.4.11.2
   H2O + Gly-Leu ⇌ Glycine + L-Leucine  (cytosol)
   Genes: CUREO_RS00645 or CUREO_RS05920 or CUREO_RS01435 or CUREO_RS05770 or CUREO_RS06345

124. methionyl aminopeptidase
   H2O + gly-asn-L ⇌ Glycine + L-Asparagine  (cytosol)
   Genes: CUREO_RS00645 or CUREO_RS05920 or CUREO_RS01435 or CUREO_RS05770 or CUREO_RS06345

125. para-aminobenzoate synthetase component II
   L-Glutamine + Chorismate → Pyruvate + L-Glutamate + H+ + ABEE  (cytosol)

126. pyruvate ferredoxin oxidoreductase, EC 1.2.7.1
   CO2 + Acetyl-CoA + H+ + Reducedferredoxin ⇌ CoA + Pyruvate + Oxidizedferredoxin  (cytosol)
   Genes: CUREO_RS02580

127. 2-Acetolactate pyruvate-lyase (carboxylating), EC 2.2.1.6
   TPP + ALCTT ⇌ Pyruvate + 2-Hydroxyethyl-ThPP  (cytosol)
   Genes: CUREO_RS04355 and CUREO_RS04350

128. (S)-2-Aceto-2-hydroxybutanoate pyruvate-lyase (carboxylating), EC 2.2.1.6
   2-Oxobutyrate + 2-Hydroxyethyl-ThPP ⇌ TPP + 2-Aceto-2-hydroxybutanoate  (cytosol)
   Genes: CUREO_RS04355 and CUREO_RS04350

129. isopentadecanoyl-lipoteichoic acid synthesis (n=24), linked, glucose substituted, EC 2.4.1.52
   24 UDP-glucose + Isopentadecanoyllipoteichoic acid (n=24), linked, unsubstituted ⇌ 24 UDP + Isopentadecanoyllipoteichoic acid (n=24), linked, glucose substituted  (cytosol)
   Genes: CUREO_RS08295

130. Methyltransferase, EC 2.1.1.-
   S-Adenosyl-homocysteine + H+ + 5-Methyltetrahydropteroyltri-L-glutamate ⇌ S-Adenosyl-L-methionine + Tetrahydropteroyltri-L-glutamate  (cytosol)
   Genes: CUREO_RS01460

131. Spermidine synthase
   S-Adenosyl-L-methionine + Putrescine → CO2 + 5-Methylthioadenosine + Spermidine  (cytosol)

132. S-Adenosyl-L-methionine hydrolase, EC 3.3.1.2
   H+ + 5-Methylthioadenosine + L-Homoserine → H2O + S-Adenosyl-L-methionine  (cytosol)

133. NAD kinase (dTTP), EC 2.7.1.23
   NAD + TTP ⇌ NADP + H+ + dTDP  (cytosol)
   Genes: CUREO_RS04660

134. methionyl aminopeptidase
   H2O + gly-pro-L → Glycine + L-Proline  (cytosol)
   Genes: CUREO_RS00645 or CUREO_RS05920 or CUREO_RS01435 or CUREO_RS05770 or CUREO_RS06345

135. FACOAL150(anteiso), EC 6.2.1.3
   ATP + CoA + fa4 → PPi + AMP + fa4coa  (cytosol)
   Genes: CUREO_RS07155

136. NCAIR synthetase and NCAIR mutase
   ATP + H2CO3 + AIR → ADP + Phosphate + H+ + 5'-Phosphoribosyl-4-carboxy-5-aminoimidazole  (cytosol)
   Genes: CUREO_RS01875

137. 14-methyl-trans-pentadec-2-enoyl-ACP:NAD+ oxidoreductase (A-specific), EC 1.3.1.0
   NADH + H+ + 14-methyl-trans-pentadec-2-enoyl-ACP → NAD + 14-methyl-pentadecanoyl-ACP  (cytosol)
   Genes: CUREO_RS06895

138. 4-amino-5-hydroxymethyl-2-methylpyrimidine synthetase
   H2O + AIR ⇌ 0.5 O2 + Phosphate + H+ + Glycolaldehyde + Toxopyrimidine  (cytosol)
   Genes: CUREO_RS02985

139. Acetyl-CoA:carbon-dioxide ligase (ADP-forming), EC 6.4.1.2
   Acetyl-CoA + Carboxybiotin-carboxyl-carrier protein → Malonyl-CoA + Holo-[carboxylase]  (cytosol)
   Genes: CUREO_RS02785 and CUREO_RS00825

140. 10-methyl-trans-undec-2-enoyl-ACP:NAD+ oxidoreductase (A-specific), EC 1.3.1.0
   NADH + H+ + 10-methyl-trans-undec-2-enoyl-ACP → NAD + 10-methyl-undecanoyl-ACP  (cytosol)
   Genes: CUREO_RS06895

141. 10-methyl-undecanoyl-ACP:malonyl-[acyl-carrier-protein] C-acyltransferase (decarboxylating), EC 2.3.1.0
   Malonyl-acyl-carrierprotein- + 10-methyl-undecanoyl-ACP → CO2 + ACP + 12-methyl-3-oxo-tridecanoyl-ACP  (cytosol)
   Genes: CUREO_RS00805 and CUREO_RS00820

142. 12-methyl-3-oxo-tridecanoyl-ACP:NADP+ oxidoreductase, EC 1.1.1.0
   NADPH + H+ + 12-methyl-3-oxo-tridecanoyl-ACP ⇌ NADP + 12-methyl-3-hydroxy-tridecanoyl-ACP  (cytosol)
   Genes: CUREO_RS04960 and CUREO_RS00810 and CUREO_RS04470

143. 6-methyl-trans-hept-2-enoyl-ACP:NAD+ oxidoreductase (A-specific), EC 1.3.1.0
   NADH + H+ + 6-methyl-trans-hept-2-enoyl-ACP → NAD + 6-methyl-heptanoyl-ACP  (cytosol)
   Genes: CUREO_RS06895

144. 6-methyl-heptanoyl-ACP:malonyl-[acyl-carrier-protein] C-acyltransferase (decarboxylating), EC 2.3.1.0
   Malonyl-acyl-carrierprotein- + 6-methyl-heptanoyl-ACP → CO2 + ACP + 8-methyl-3-oxo-nonanoyl-ACP  (cytosol)
   Genes: CUREO_RS00805 and CUREO_RS00820

145. 8-methyl-3-oxo-nonanoyl-ACP:NADP+ oxidoreductase, EC 1.1.1.0
   NADPH + H+ + 8-methyl-3-oxo-nonanoyl-ACP ⇌ NADP + 8-methyl-3-hydroxy-nonanoyl-ACP  (cytosol)
   Genes: CUREO_RS04960 and CUREO_RS00810 and CUREO_RS04470

146. guanylate kinase (GMP:dATP)
   H+ + dATP + GMP ⇌ GDP + dADP  (cytosol)
   Genes: CUREO_RS06500

147. RNA transcription
   → RNA transcription  (cytosol)
   Genes: CUREO_RS05195 and CUREO_RS01925 and CUREO_RS05535 and CUREO_RS00670 and CUREO_RS06355 and CUREO_RS07500 and CUREO_RS06360 and CUREO_RS04695 and CUREO_RS05145 and CUREO_RS00900

148. anteisoheptadecanoyl-lipoteichoic acid synthesis (n=24), linked, glucose substituted, EC 2.4.1.52
   24 UDP-glucose + Anteisoheptadecanoyllipoteichoic acid (n=24), linked, unsubstituted ⇌ 24 UDP + Anteisoheptadecanoyllipoteichoic acid (n=24), linked, glucose substituted  (cytosol)
   Genes: CUREO_RS08295

149. Ferrocytochrome-c:oxygen oxidoreductase, EC 1.7.2.1, 1.9.3.1
   O2 + 4 H+ + 4 Cytochrome c2+ ⇌ 2 H2O + 4 Cytochrome c3+  (cytosol)
   Genes: CUREO_RS02530 or CUREO_RS02525 or CUREO_RS02520 or CUREO_RS02515

150. aldehyde dehydrogenase (aminoacetaldehyde, NAD)
   H2O + NAD + Aminoacetaldehyde → NADH + Glycine + 2 H+  (cytosol)
   Genes: CUREO_RS01275

151. aminopeptidase, EC 3.4.13.18
   H2O + Ala-Leu → L-Alanine + L-Leucine  (cytosol)
   Genes: CUREO_RS00645 or CUREO_RS05920 or CUREO_RS01435 or CUREO_RS05770 or CUREO_RS06345

152. myristoyl-lipoteichoic acid synthesis (n=24), linked, glucose substituted, EC 2.4.1.52
   24 UDP-glucose + Myristoyllipoteichoic acid (n=24), linked, unsubstituted ⇌ 24 UDP + Myristoyllipoteichoic acid (n=24), linked, glucose substituted  (cytosol)
   Genes: CUREO_RS08295

153. FACOAL170(anteiso), EC 6.2.1.3
   ATP + CoA + fa12 → PPi + AMP + fa12coa  (cytosol)
   Genes: CUREO_RS07155

154. Protein biosynthesis
   → Protein biosynthesis  (cytosol)
   Genes: CUREO_RS01795 and CUREO_RS00580 and CUREO_RS00575 and CUREO_RS02670 and CUREO_RS05540 and CUREO_RS03990 and CUREO_RS00610 and CUREO_RS00555 and CUREO_RS06005 and CUREO_RS00380 and CUREO_RS03090 and CUREO_RS02560 and CUREO_RS01500 and CUREO_RS00625 and CUREO_RS03620 and CUREO_RS01495 and CUREO_RS06975 and CUREO_RS00560 and CUREO_RS06340 and CUREO_RS02565 and CUREO_RS00615 and CUREO_RS08195 and CUREO_RS05055 and CUREO_RS00540 and CUREO_RS00675 and CUREO_RS04150 and CUREO_RS01790 and CUREO_RS07025 and CUREO_RS00545 and CUREO_RS00635 and CUREO_RS06955 and CUREO_RS00660 and CUREO_RS01910 and CUREO_RS06365 and CUREO_RS00600 and CUREO_RS02120 and CUREO_RS00630 and CUREO_RS06400 and CUREO_RS02940 and CUREO_RS06520 and CUREO_RS02660 and CUREO_RS00565 and CUREO_RS00570 and CUREO_RS05125 and CUREO_RS00585 and CUREO_RS04710 and CUREO_RS06760 and CUREO_RS00655 and CUREO_RS04445 and CUREO_RS00665 and CUREO_RS00795 and CUREO_RS00605 and CUREO_RS03060 and CUREO_RS00595 and CUREO_RS00375 and CUREO_RS01150 and CUREO_RS06375 and CUREO_RS00590 and CUREO_RS04665 and CUREO_RS03375 and CUREO_RS00345 and CUREO_RS02655 and CUREO_RS01880 and CUREO_RS07575 and CUREO_RS04160 and CUREO_RS00620 and CUREO_RS00550 and CUREO_RS06490 and CUREO_RS06370 and CUREO_RS07410 and CUREO_RS06335 and CUREO_RS01930 and CUREO_RS06775

155. Adenosine 3',5'-bisphosphate 3'-phosphohydrolase, EC 3.1.3.7
   H2O + Adenosine 3-5-bisphosphate → Phosphate + AMP  (cytosol)
   Genes: CUREO_RS01020

156. Poly(glycerol-phosphate) alpha-glucosyltransferase, EC 2.4.1.52
   45 UDP-glucose + Prenol-45n teichoic acid ⇌ 45 UDP + Prenol-45n teichoic acid-glucose substituted  (cytosol)
   Genes: CUREO_RS08295

157. anteisopentadecanoyl-lipoteichoic acid synthesis (n=24), linked, glucose substituted, EC 2.4.1.52
   24 UDP-glucose + Anteisopentadecanoyllipoteichoic acid (n=24), linked, unsubstituted ⇌ 24 UDP + Anteisopentadecanoyllipoteichoic acid (n=24), linked, glucose substituted  (cytosol)
   Genes: CUREO_RS08295

158. teichuronic acid (n=45), unlinked, GalNAc-GlcA repeated
   45 UDPglucuronate + 45 UDP-N-acetyl-D-galactosamine ⇌ 45 UDP + 45 UMP + teichuronic acid (GlcA + GalNac, 45 repeating unit)  (cytosol)
   Genes: CUREO_RS03565

159. 2-Acetolactate methylmutase, EC 5.4.99.3
   ALCTT ⇌ 2-Oxo-3-hydroxyisovalerate  (cytosol)
   Genes: CUREO_RS04135

160. 3-Oxooctodecanoyl-ACP:malonyl-[acyl-carrier-protein] C-acyltransferase (decarboxylating), EC 2.3.1.0
   hexadecanoyl-acp + Malonyl-acyl-carrierprotein- → CO2 + ACP + 3-Oxooctodecanoyl-ACP  (cytosol)
   Genes: CUREO_RS00805 and CUREO_RS00820

161. 3-Hydroxyoctodecanoyl-ACP:NADP+ oxidoreductase, EC 1.1.1.0
   NADPH + H+ + 3-Oxooctodecanoyl-ACP ⇌ NADP + 3-Hydroxyoctodecanoyl-ACP  (cytosol)
   Genes: CUREO_RS04960 and CUREO_RS00810 and CUREO_RS04470

162. rxn04132
   H2O + 5-Hydroxyisourate → CO2 + H+ + (R)-Allantoin  (cytosol)

163. FACOAL140(ISO), EC 6.2.1.3
   ATP + CoA + fa1 → PPi + AMP + fa1coa  (cytosol)
   Genes: CUREO_RS07155

164. isotetradecanoyl-lipoteichoic acid synthesis (n=24), linked, glucose substituted, EC 2.4.1.52
   24 UDP-glucose + Isotetradecanoyllipoteichoic acid (n=24), linked, unsubstituted ⇌ 24 UDP + Isotetradecanoyllipoteichoic acid (n=24), linked, glucose substituted  (cytosol)
   Genes: CUREO_RS08295

165. 4-methyl-trans-pent-2-enoyl-ACP:NAD+ oxidoreductase (A-specific), EC 1.3.1.0
   NADH + H+ + 4-methyl-trans-pent-2-enoyl-ACP → NAD + 4-methyl-pentanoyl-ACP  (cytosol)
   Genes: CUREO_RS06895

166. 4-methyl-pentanoyl-ACP:malonyl-[acyl-carrier-protein] C-acyltransferase (decarboxylating), EC 2.3.1.0
   Malonyl-acyl-carrierprotein- + 4-methyl-pentanoyl-ACP → CO2 + ACP + 6-methyl-3-oxo-heptanoyl-ACP  (cytosol)
   Genes: CUREO_RS00805 and CUREO_RS00820

167. 6-methyl-3-oxo-heptanoyl-ACP:NADP+ oxidoreductase, EC 1.1.1.0
   NADPH + H+ + 6-methyl-3-oxo-heptanoyl-ACP ⇌ NADP + 6-methyl-3-hydroxy-heptanoyl-ACP  (cytosol)
   Genes: CUREO_RS04960 and CUREO_RS00810 and CUREO_RS04470

168. 12-methyl-trans-tridec-2-enoyl-ACP:NAD+ oxidoreductase (A-specific), EC 1.3.1.0
   NADH + H+ + 12-methyl-trans-tridec-2-enoyl-ACP → NAD + 12-methyl-tridecanoyl-ACP  (cytosol)
   Genes: CUREO_RS06895

169. 12-methyl-tridecanoyl-ACP:malonyl-[acyl-carrier-protein] C-acyltransferase (decarboxylating), EC 2.3.1.0
   Malonyl-acyl-carrierprotein- + 12-methyl-tridecanoyl-ACP → CO2 + ACP + 14-methyl-3-oxo-pentadecanoyl-ACP  (cytosol)
   Genes: CUREO_RS00805 and CUREO_RS00820

170. 14-methyl-3-oxo-pentadecanoyl-ACP:NADP+ oxidoreductase, EC 1.1.1.0
   NADPH + H+ + 14-methyl-3-oxo-pentadecanoyl-ACP ⇌ NADP + 14-methyl-3-hydroxy-pentadecanoyl-ACP  (cytosol)
   Genes: CUREO_RS04960 and CUREO_RS00810 and CUREO_RS04470

171. Glycerone phosphate phosphohydrolase (alkaline optimum), EC 3.1.3.1, 3.1.3.2
   H2O + Glycerone-phosphate → Phosphate + Glycerone  (cytosol)
   Genes: CUREO_RS07675 and CUREO_RS00515

172. glycerol-3-phosphate: acyl-coa acyltransferase (16:0), EC 2.3.1.15
   H+ + Glycerol-3-phosphate + Palmitoyl-CoA → CoA + 1-hexadecanoyl-sn-glycerol 3-phosphate  (cytosol)
   Genes: CUREO_RS00800 and CUREO_RS07095

173. palmitoyl-1-acylglycerol-3-phosphate O-acyltransferase, EC 2.3.1.51
   Palmitoyl-CoA + 1-hexadecanoyl-sn-glycerol 3-phosphate → CoA + 1,2-dihexadecanoyl-sn-glycerol 3-phosphate  (cytosol)
   Genes: CUREO_RS02255

174. FACOAL170(ISO), EC 6.2.1.3
   ATP + CoA + fa11 → PPi + AMP + fa11coa  (cytosol)
   Genes: CUREO_RS07155

175. D-glucose-6-phosphate aldose-ketose-isomerase, EC 5.3.1.9
   D-glucose-6-phosphate ⇌ D-fructose-6-phosphate  (cytosol)
   Genes: CUREO_RS05715

176. isohexadecanoyl-lipoteichoic acid synthesis (n=24), linked, glucose substituted, EC 2.4.1.52
   24 UDP-glucose + Isohexadecanoyllipoteichoic acid (n=24), linked, unsubstituted ⇌ 24 UDP + Isohexadecanoyllipoteichoic acid (n=24), linked, glucose substituted  (cytosol)
   Genes: CUREO_RS08295

177. isoheptadecanoyl-lipoteichoic acid synthesis (n=24), linked, glucose substituted, EC 2.4.1.52
   24 UDP-glucose + Isoheptadecanoyllipoteichoic acid (n=24), linked, unsubstituted ⇌ 24 UDP + Isoheptadecanoyllipoteichoic acid (n=24), linked, glucose substituted  (cytosol)
   Genes: CUREO_RS08295

178. FACOAL150(ISO), EC 6.2.1.3
   ATP + CoA + fa3 → PPi + AMP + fa3coa  (cytosol)
   Genes: CUREO_RS07155

179. 8-methyl-trans-non-2-enoyl-ACP:NAD+ oxidoreductase (A-specific), EC 1.3.1.0
   NADH + H+ + 8-methyl-trans-non-2-enoyl-ACP → NAD + 8-methyl-nonanoyl-ACP  (cytosol)
   Genes: CUREO_RS06895

180. 8-methyl-nonanoyl-ACP:malonyl-[acyl-carrier-protein] C-acyltransferase (decarboxylating), EC 2.3.1.0
   Malonyl-acyl-carrierprotein- + 8-methyl-nonanoyl-ACP → CO2 + ACP + 10-methyl-3-oxo-undecanoyl-ACP  (cytosol)
   Genes: CUREO_RS00805 and CUREO_RS00820

181. 10-methyl-3-oxo-undecanoyl-ACP:NADP+ oxidoreductase, EC 1.1.1.0
   NADPH + H+ + 10-methyl-3-oxo-undecanoyl-ACP ⇌ NADP + 10-methyl-3-hydroxy-undecanoyl-ACP  (cytosol)
   Genes: CUREO_RS04960 and CUREO_RS00810 and CUREO_RS04470

182. rxn04133
   H2O + 5-Hydroxyisourate → CO2 + H+ + Allantoin  (cytosol)

183. Acetamide amidohydrolase, EC 3.5.1.4
   H2O + Acetamide → NH3 + Acetate  (cytosol)
   Genes: CUREO_RS05660

184. hydrogen peroxide reductase (thioredoxin), EC 1.11.1.-
   H2O2 + trdrd → 2 H2O + trdox  (cytosol)
   Genes: CUREO_RS08235

185. stearoyl-lipoteichoic acid synthesis (n=24), linked, glucose substituted, EC 2.4.1.52
   24 UDP-glucose + Stearoyllipoteichoic acid (n=24), linked, unsubstituted ⇌ 24 UDP + Stearoyllipoteichoic acid (n=24), linked, glucose substituted  (cytosol)
   Genes: CUREO_RS08295

186. protein-dithiol:NADP+ oxidoreductase, EC 1.8.1.8
   NADP + Protein dithiol ⇌ NADPH + H+ + Protein disulfide  (cytosol)
   Genes: CUREO_RS02900

187. trans-Octodec-2-enoyl-ACP:NAD+ oxidoreductase (A-specific), EC 1.3.1.0
   NADH + H+ + trans-Octodec-2-enoyl-ACP → NAD + Octodecanoyl-ACP  (cytosol)
   Genes: CUREO_RS06895

188. 2-octaprenyl-6-methoxyphenol hydroxylase
   O2 + 2-Octaprenyl-6-methoxyphenol → H2O + 2-Octaprenyl-6-methoxy-1,4-benzoquinone  (cytosol)

189. 2-octaprenylphenol hydroxylase
   O2 + 2 2-Octaprenylphenol → 2 2-Octaprenyl-6-hydroxyphenol  (cytosol)

190. 4-hydroxy-benzyl-alcohol dehydrogenase
   NAD + 4-Hydroxy-benzylalcohol → NADH + H+ + p-Hydroxybenzaldehyde  (cytosol)

191. rxn12008, EC 2.5.1.-
   Isopentenyldiphosphate + all-trans-Heptaprenyl diphosphate → PPi + H+ + Farnesylfarnesylgeraniol  (cytosol)

192. menaquinone biosynthesis protein-related, EC 2.5.1.64, 4.1.1.71, 4.1.3.-
   2-Oxoglutarate + H+ + Isochorismate → CO2 + Pyruvate + SHCHC  (cytosol)

193. stearoyl-cardiolipin synthase
   2 Phosphatidylglycerol dioctadecanoyl → Glycerol + Stearoylcardiolipin (B. subtilis)  (cytosol)